One subsystem of Lactobacillus rhamnosus strain Pen (Tjmoutinho/Lactobacillus), a genome-scale metabolic model of Lacticaseibacillus rhamnosus: 20 reactions and 23 genes.
The model file names no subsystems; reactions are grouped by the subsystem or pathway that their identifiers have in BiGG, VMH, KEGG or MetaCyc, so a group may be only a fragment of its pathway.

- ATP + L-Aspartate <-> ADP + 4-Phospho-L-aspartate in the cytosol. ATP:L-aspartate 4-phosphotransferase (EC 2.7.2.4), encoded by 47715_._277_._peg_._66 or 47715_._277_._peg_._983.
- NADPH + H+ + 4-Phospho-L-aspartate -> NADP + Phosphate + L-Aspartate4-semialdehyde in the cytosol. L-Aspartate-4-semialdehyde:NADP+ oxidoreductase (phosphorylating) (EC 1.2.1.11), encoded by 47715_._277_._peg_._64 or 47715_._277_._peg_._64.
- NAD + L-Homoserine <-> NADH + H+ + L-Aspartate4-semialdehyde in the cytosol. L-Homoserine:NAD+ oxidoreductase (EC 1.1.1.3), encoded by 47715_._277_._peg_._984 or 47715_._277_._peg_._984.
- NADP + L-Homoserine <-> NADPH + H+ + L-Aspartate4-semialdehyde in the cytosol. L-Homoserine:NADP+ oxidoreductase (EC 1.1.1.3), encoded by 47715_._277_._peg_._984 or 47715_._277_._peg_._984.
- ATP + Glycerate <-> ADP + H+ + 3-Phosphoglycerate in the cytosol. ATP:(R)-glycerate 3-phosphotransferase (EC 2.7.1.31), encoded by 47715_._277_._peg_._2567.
- NAD + 3-Phosphoglycerate <-> NADH + H+ + 3-Phosphonooxypyruvate in the cytosol. 3-Phospho-D-glycerate:NAD+ 2-oxidoreductase (EC 1.1.1.95), encoded by 47715_._277_._peg_._1659 or 47715_._277_._peg_._217 or 47715_._277_._peg_._2722.
- NADP + Glycerate <-> NADPH + H+ + Hydroxypyruvate in the cytosol. D-Glycerate:NADP+ 2-oxidoreductase (EC 1.1.1.79, 1.1.1.81), encoded by 47715_._277_._peg_._2902 or 47715_._277_._peg_._2902.
- NAD + Glycerate <-> NADH + H+ + Hydroxypyruvate in the cytosol. D-Glycerate:NAD+ 2-oxidoreductase (EC 1.1.1.26, 1.1.1.29, 1.1.1.81), encoded by 47715_._277_._peg_._2902 or 47715_._277_._peg_._2902 or 47715_._277_._peg_._2902.
- ATP + L-Homoserine <-> ADP + H+ + O-Phospho-L-homoserine in the cytosol. ATP:L-homoserine O-phosphotransferase (EC 2.7.1.39), encoded by 47715_._277_._peg_._986.
- H2O + O-Phospho-L-homoserine -> Phosphate + L-Threonine in the cytosol. O-phospho-L-homoserine phosphate-lyase (adding water;L-threonine-forming) (EC 4.2.3.1, 4.2.99.2), encoded by 47715_._277_._peg_._985.
- NADP + Choline <-> NADPH + H+ + Betaine aldehyde in the cytosol. rxn12191 (EC 1.1.1.-, 1.1.1.1), encoded by 47715_._277_._peg_._2406 or 47715_._277_._peg_._418.
- NAD + Choline <-> NADH + H+ + Betaine aldehyde in the cytosol. choline dehydrogenase (EC 1.1.1.1), encoded by 47715_._277_._peg_._2406 or 47715_._277_._peg_._418.
- H2O + Cystathionine -> NH3 + L-Cysteine + 2-Oxobutyrate in the cytosol. L-cystathionine cysteine-lyase (deaminating; 2-oxobutanoate-forming) (EC 4.4.1.1), encoded by 47715_._277_._peg_._2583.
- S-Adenosyl-homocysteine + H+ + Sarcosine -> S-Adenosyl-L-methionine + Glycine in the cytosol. S-Adenosyl-L-methionine:glycine N-methyltransferase (EC 2.1.1.156, 2.1.1.162, 2.1.1.20), no gene assigned.
- H2O + Glycine + 5-10-Methylenetetrahydrofolate <-> L-Serine + Tetrahydrofolate in the cytosol. 5,10-Methylenetetrahydrofolate:glycine hydroxymethyltransferase (EC 2.1.2.1), encoded by 47715_._277_._peg_._1982.
- L-Serine -> NH3 + Pyruvate in the cytosol. L-serine ammonia-lyase (EC 4.2.1.13, 4.3.1.17, 4.3.1.19), encoded by (47715_._277_._peg_._1934 or 47715_._277_._peg_._1935) and 47715_._277_._peg_._1933.
- L-Serine + Indoleglycerol phosphate -> H2O + L-Tryptophan + Glyceraldehyde3-phosphate in the cytosol. L-serine hydro-lyase [adding 1-C-(indol-3-yl)glycerol 3-phosphate; L-tryptophan and glyceraldehyde-3-phosphate-forming] (EC 4.2.1.20), encoded by 47715_._277_._peg_._84 and 47715_._277_._peg_._85.
- Tetrahydrofolate + S-Aminomethyldihydrolipoylprotein -> NH3 + 5-10-Methylenetetrahydrofolate + Dihydrolipolprotein in the cytosol. S-aminomethyldihydrolipoylprotein:(6S)-tetrahydrofolate aminomethyltransferase (ammonia-forming) (EC 2.1.2.10), encoded by 47715_._277_._peg_._1962 or 47715_._277_._peg_._1361.
- NAD + Dihydrolipolprotein <-> NADH + H+ + Lipoylprotein in the cytosol. dihydrolipoylprotein:NAD+ oxidoreductase (EC 1.8.1.4), encoded by 47715_._277_._peg_._1962 or 47715_._277_._peg_._1962.
- Glycine + L-Arginine <-> Ornithine + Glycocyamine in the cytosol. L-Arginine:glycine amidinotransferase (EC 2.1.4.1), encoded by 47715_._277_._peg_._373.

Genes: 47715_._277_._peg_._1934, 47715_._277_._peg_._1935, 47715_._277_._peg_._1933, 47715_._277_._peg_._1962, 47715_._277_._peg_._66, 47715_._277_._peg_._983, 47715_._277_._peg_._2567, 47715_._277_._peg_._1982, 47715_._277_._peg_._984, 47715_._277_._peg_._64, 47715_._277_._peg_._2902, 47715_._277_._peg_._986, 47715_._277_._peg_._373, 47715_._277_._peg_._2406, 47715_._277_._peg_._418, 47715_._277_._peg_._985, 47715_._277_._peg_._1659, 47715_._277_._peg_._217, 47715_._277_._peg_._2722, 47715_._277_._peg_._1361, 47715_._277_._peg_._2583, 47715_._277_._peg_._84, 47715_._277_._peg_._85

Subsystem: Glycine, serine and threonine metabolism